K-252 biosynthesis in an organism or community that the file does not name
Subsystem of Generated from BioCyc Pathway/Genome Database (bernardnguyen/RetSynth), a genome-scale metabolic model of an organism or community that the file does not name. It holds 4 reactions and 3 genes.

1. RXN-10926
   K-252c + dTDP-2-deoxy-5-keto-dihydrostreptose → 2-deoxy-5-keto-dihydrostreptosyl-K252c + dTDP  (CCO-CYTOSOL)
   Genes: G-11581

2. RXN-10927
   2-deoxy-5-keto-dihydrostreptosyl-K252c + an oxidized electron acceptor → K252b + a reduced electron acceptor  (CCO-CYTOSOL)
   Genes: G-11582

3. RXN-10928-CPD-11889/BETAINE//CPD-11887/DIMETHYL-GLYCINE.46.
   K252b + glycine betaine → K252a + dimethylglycine  (CCO-CYTOSOL)
   Genes: G-11583

4. RXN-10925
   dTDP-beta-L-rhamnose + K-252c → H+ + K252d + dTDP  (CCO-CYTOSOL)
   Genes: G-11581

Genes: G-11582, G-11581, G-11583